One subsystem of output (mishakula-group/BioEMMA_article), a genome-scale metabolic model of an organism or community that the file does not name: 113 reactions and 14 genes.

1. Butanoate:CoA ligase (AMP-forming), EC 6.2.1.2, 6.2.1.3
   ATP + CoA + Butyrate => PPi + H+ + AMP + Butyryl-CoA  (cytosol)
   Genes: BJKHBEAE_00184 or BJKHBEAE_00287 or BJKHBEAE_01531

2. Palmitate:CoA ligase (AMP-forming), EC 6.2.1.2, 6.2.1.3
   ATP + CoA + Palmitate => PPi + H+ + AMP + Palmitoyl-CoA  (cytosol)
   Genes: BJKHBEAE_00184 or BJKHBEAE_00287 or BJKHBEAE_01531

3. FACOAL140(ISO), EC 6.2.1.2, 6.2.1.3
   ATP + CoA + fa1 => PPi + AMP + fa1coa  (cytosol)
   Genes: BJKHBEAE_00184 or BJKHBEAE_00287 or BJKHBEAE_01531

4. FACOAL150(anteiso), EC 6.2.1.2, 6.2.1.3
   ATP + CoA + fa4 => PPi + AMP + fa4coa  (cytosol)
   Genes: BJKHBEAE_00184 or BJKHBEAE_00287 or BJKHBEAE_01531

5. FACOAL150(ISO), EC 6.2.1.2, 6.2.1.3
   ATP + CoA + fa3 => PPi + AMP + fa3coa  (cytosol)
   Genes: BJKHBEAE_00184 or BJKHBEAE_00287 or BJKHBEAE_01531

6. FACOAL160(ISO), EC 6.2.1.2, 6.2.1.3
   ATP + CoA + fa6 => PPi + AMP + fa6coa  (cytosol)
   Genes: BJKHBEAE_00184 or BJKHBEAE_00287 or BJKHBEAE_01531

7. FACOAL170(anteiso), EC 6.2.1.2, 6.2.1.3
   ATP + CoA + fa12 => PPi + AMP + fa12coa  (cytosol)
   Genes: BJKHBEAE_00184 or BJKHBEAE_00287 or BJKHBEAE_01531

8. FACOAL170(ISO), EC 6.2.1.2, 6.2.1.3
   ATP + CoA + fa11 => PPi + AMP + fa11coa  (cytosol)
   Genes: BJKHBEAE_00184 or BJKHBEAE_00287 or BJKHBEAE_01531

9. Dodecanoyl-[acyl-carrier protein]:malonyl-CoA C-acyltransferase(decarboxylating, oxoacyl- and enoyl-reducing), EC 1.3.1.9
   H+ + NADH + (2E)-Dodecenoyl-[acp] => NAD + Dodecanoyl-ACP  (cytosol)
   Genes: BJKHBEAE_00184 or BJKHBEAE_00287 or BJKHBEAE_00933 or BJKHBEAE_01531 or BJKHBEAE_02911

10. dodecanoyl-[acyl-carrier-protein]:malonyl-[acyl-carrier-protein] C-acyltransferase (decarboxylating), EC 2.3.1.179, 2.3.1.41
   H+ + Dodecanoyl-ACP + Malonyl-acyl-carrierprotein- => CO2 + 3-oxotetradecanoyl-acp + ACP  (cytosol)
   Genes: BJKHBEAE_00184 or BJKHBEAE_00287 or BJKHBEAE_00933 or BJKHBEAE_00981 or BJKHBEAE_01364 or BJKHBEAE_01368 or BJKHBEAE_01531

11. (3R)-3-Hydroxytetradecanoyl-[acyl-carrier-protein]:NADP+ oxidoreductase, EC 1.1.1.100
   NADP + HMA <=> H+ + NADPH + 3-oxotetradecanoyl-acp  (cytosol)
   Genes: BJKHBEAE_00184 or BJKHBEAE_00287 or BJKHBEAE_00933 or BJKHBEAE_01366 or BJKHBEAE_01531

12. Dodecanoyl-[acyl-carrier-protein] hydrolase, EC 3.1.2.14
   H2O + Dodecanoyl-ACP => H+ + ACP + ddca  (cytosol)
   Genes: BJKHBEAE_02549 or BJKHBEAE_02559 or BJKHBEAE_03895

13. acyl-coenzyme A ligase, EC 6.2.1.2, 6.2.1.3
   ATP + CoA + ddca => PPi + H+ + AMP + Lauroyl-CoA  (cytosol)
   Genes: BJKHBEAE_00184 or BJKHBEAE_00287 or BJKHBEAE_01531

14. (3R)-3-Hydroxybutanoyl-[acyl-carrier-protein] hydro-lyase, EC 4.2.1.59
   (R)-3-Hydroxybutanoyl-[acyl-carrier protein] => H2O + But-2-enoyl-[acyl-carrier protein]  (cytosol)
   Genes: BJKHBEAE_00449 or BJKHBEAE_01671

15. Butyryl-[acyl-carrier protein]:malonyl-CoA C-acyltransferase(decarboxylating, oxoacyl- and enoyl-reducing), EC 1.3.1.9
   H+ + NADH + But-2-enoyl-[acyl-carrier protein] => NAD + Butyryl-ACP  (cytosol)
   Genes: BJKHBEAE_00184 or BJKHBEAE_00287 or BJKHBEAE_00933 or BJKHBEAE_01531 or BJKHBEAE_02911

16. butyryl-[acyl-carrier protein]:malonyl-[acyl-carrier-protein] C-acyltransferase (decarboxylating), EC 2.3.1.179, 2.3.1.41
   H+ + Butyryl-ACP + Malonyl-acyl-carrierprotein- => CO2 + 3-Oxohexanoyl-[acp] + ACP  (cytosol)
   Genes: BJKHBEAE_00184 or BJKHBEAE_00287 or BJKHBEAE_00933 or BJKHBEAE_00981 or BJKHBEAE_01364 or BJKHBEAE_01368 or BJKHBEAE_01531

17. (3R)-3-Hydroxyhexanoyl-[acyl-carrier-protein]:NADP+ oxidoreductase, EC 1.1.1.100
   NADP + D-3-Hydroxyhexanoyl-[acp] <=> H+ + NADPH + 3-Oxohexanoyl-[acp]  (cytosol)
   Genes: BJKHBEAE_00184 or BJKHBEAE_00287 or BJKHBEAE_00933 or BJKHBEAE_01366 or BJKHBEAE_01531

18. 3-hydroxyacyl-[acyl-carrier-protein] dehydratase (n-C4:0), EC 4.2.1.59
   (R)-3-Hydroxyacyl-[acyl-carrier protein] <=> H2O + But-2-enoyl-[acyl-carrier protein]  (cytosol)
   Genes: BJKHBEAE_00449 or BJKHBEAE_01671

19. (3R)-3-Hydroxybutanoyl-[acyl-carrier-protein] hydro-lyase, EC 4.2.1.59
   D-3-Hydroxyhexanoyl-[acp] <=> H2O + (2E)-Hexenoyl-[acp]  (cytosol)
   Genes: BJKHBEAE_00184 or BJKHBEAE_00287 or BJKHBEAE_00449 or BJKHBEAE_00933 or BJKHBEAE_01531 or BJKHBEAE_01671

20. Hexanoyl-[acyl-carrier protein]:malonyl-CoA C-acyltransferase(decarboxylating, oxoacyl- and enoyl-reducing), EC 1.3.1.9
   H+ + NADH + (2E)-Hexenoyl-[acp] => NAD + Hexanoyl-ACP  (cytosol)
   Genes: BJKHBEAE_00184 or BJKHBEAE_00287 or BJKHBEAE_00933 or BJKHBEAE_01531 or BJKHBEAE_02911

21. hexanoyl-[acyl-carrier protein]:malonyl-[acyl-carrier-protein] C-acyltransferase (decarboxylating), EC 2.3.1.179, 2.3.1.41
   H+ + Hexanoyl-ACP + Malonyl-acyl-carrierprotein- => CO2 + 3-oxooctanoyl-acp + ACP  (cytosol)
   Genes: BJKHBEAE_00184 or BJKHBEAE_00287 or BJKHBEAE_00933 or BJKHBEAE_00981 or BJKHBEAE_01364 or BJKHBEAE_01368 or BJKHBEAE_01531

22. (3R)-3-Hydroxyoctanoyl-[acyl-carrier-protein]:NADP+ oxidoreductase, EC 1.1.1.100
   NADP + (R)-3-Hydroxyoctanoyl-[acyl-carrier protein] <=> H+ + NADPH + 3-oxooctanoyl-acp  (cytosol)
   Genes: BJKHBEAE_00184 or BJKHBEAE_00287 or BJKHBEAE_00933 or BJKHBEAE_01366 or BJKHBEAE_01531

23. (3R)-3-Hydroxypalmitoyl-[acyl-carrier-protein] hydro-lyase, EC 4.2.1.59
   R-3-hydroxypalmitoyl-acyl-carrierprotein- <=> H2O + (2E)-Hexadecenoyl-[acp]  (cytosol)
   Genes: BJKHBEAE_00184 or BJKHBEAE_00287 or BJKHBEAE_00449 or BJKHBEAE_00933 or BJKHBEAE_01531 or BJKHBEAE_01671

24. Hexadecanoyl-[acyl-carrier protein]:malonyl-CoA C-acyltransferase(decarboxylating, oxoacyl- and enoyl-reducing), EC 1.3.1.9
   H+ + NADH + (2E)-Hexadecenoyl-[acp] => NAD + hexadecanoyl-acp  (cytosol)
   Genes: BJKHBEAE_00184 or BJKHBEAE_00287 or BJKHBEAE_00933 or BJKHBEAE_01531 or BJKHBEAE_02911

25. trans hexadecenoyl-[acp] reductase, EC 1.3.1.9
   H+ + NADH + (2E)-Hexadecenoyl-[acp] => NAD + Palmitoyl-ACP  (cytosol)
   Genes: BJKHBEAE_02911

26. 3-oxoacyl-[acyl-carrier-protein] synthase (n-C18:0), EC 2.3.1.179, 2.3.1.41
   H+ + Malonyl-acyl-carrierprotein- + Palmitoyl-ACP => CO2 + ACP + 3-Oxooctadecanoyl-[acyl-carrier protein]  (cytosol)
   Genes: BJKHBEAE_00981 or BJKHBEAE_01368

27. 3-oxoacyl-[acyl-carrier-protein] reductase (n-C18:0), EC 1.1.1.100
   H+ + NADPH + 3-Oxooctadecanoyl-[acyl-carrier protein] <=> NADP + R-3-Hydroxyoctadecanoyl-acyl-carrierprotein-  (cytosol)
   Genes: BJKHBEAE_01366

28. 3-hydroxyacyl-[acyl-carrier-protein] dehydratase (n-C18:0), EC 4.2.1.59
   R-3-Hydroxyoctadecanoyl-acyl-carrierprotein- => H2O + trans-octadec-2-enoyl-[acyl-carrier protein]  (cytosol)
   Genes: BJKHBEAE_00449 or BJKHBEAE_01671

29. (3R)-3-Hydroxybutanoyl-[acyl-carrier-protein] hydro-lyase, EC 4.2.1.59
   (R)-3-Hydroxyoctanoyl-[acyl-carrier protein] => H2O + (2E)-Octenoyl-[acp]  (cytosol)
   Genes: BJKHBEAE_00184 or BJKHBEAE_00287 or BJKHBEAE_00449 or BJKHBEAE_00933 or BJKHBEAE_01531 or BJKHBEAE_01671

30. Octanoyl-[acyl-carrier protein]:malonyl-CoA C-acyltransferase(decarboxylating, oxoacyl- and enoyl-reducing), EC 1.3.1.9
   H+ + NADH + (2E)-Octenoyl-[acp] => NAD + Octanoyl-ACP  (cytosol)
   Genes: BJKHBEAE_00184 or BJKHBEAE_00287 or BJKHBEAE_00933 or BJKHBEAE_01531 or BJKHBEAE_02911

31. Octanoyl-[acyl-carrier protein]:malonyl-[acyl-carrier-protein] C-acyltransferase (decarboxylating), EC 2.3.1.179, 2.3.1.41
   H+ + Octanoyl-ACP + Malonyl-acyl-carrierprotein- => CO2 + 3-oxodecanoyl-acp + ACP  (cytosol)
   Genes: BJKHBEAE_00184 or BJKHBEAE_00287 or BJKHBEAE_00933 or BJKHBEAE_00981 or BJKHBEAE_01364 or BJKHBEAE_01368 or BJKHBEAE_01531

32. (3R)-3-Hydroxydecanoyl-[acyl-carrier-protein]:NADP+ oxidoreductase, EC 1.1.1.100
   H+ + NADPH + 3-oxodecanoyl-acp => NADP + (R)-3-Hydroxydecanoyl-[acyl-carrier protein]  (cytosol)
   Genes: BJKHBEAE_00184 or BJKHBEAE_00287 or BJKHBEAE_00933 or BJKHBEAE_01366 or BJKHBEAE_01531

33. (3R)-3-Hydroxybutanoyl-[acyl-carrier-protein] hydro-lyase, EC 4.2.1.59
   (R)-3-Hydroxydecanoyl-[acyl-carrier protein] <=> H2O + (2E)-Decenoyl-[acp]  (cytosol)
   Genes: BJKHBEAE_00184 or BJKHBEAE_00287 or BJKHBEAE_00449 or BJKHBEAE_00933 or BJKHBEAE_01531 or BJKHBEAE_01671

34. Decanoyl-[acyl-carrier protein]:malonyl-CoA C-acyltransferase(decarboxylating, oxoacyl- and enoyl-reducing), EC 1.3.1.9
   H+ + NADH + (2E)-Decenoyl-[acp] => NAD + Decanoyl-ACP  (cytosol)
   Genes: BJKHBEAE_00184 or BJKHBEAE_00287 or BJKHBEAE_00933 or BJKHBEAE_01531 or BJKHBEAE_02911

35. Decanoyl-[acyl-carrier protein]:malonyl-[acyl-carrier-protein] C-acyltransferase (decarboxylating), EC 2.3.1.179, 2.3.1.41
   H+ + Decanoyl-ACP + Malonyl-acyl-carrierprotein- => CO2 + 3-oxododecanoyl-acp + ACP  (cytosol)
   Genes: BJKHBEAE_00184 or BJKHBEAE_00287 or BJKHBEAE_00933 or BJKHBEAE_00981 or BJKHBEAE_01364 or BJKHBEAE_01368 or BJKHBEAE_01531

36. (3R)-3-Hydroxydodecanoyl-[acyl-carrier-protein]:NADP+ oxidoreductase, EC 1.1.1.100
   NADP + D-3-Hydroxydodecanoyl-[acp] <=> H+ + NADPH + 3-oxododecanoyl-acp  (cytosol)
   Genes: BJKHBEAE_00184 or BJKHBEAE_00287 or BJKHBEAE_00933 or BJKHBEAE_01366 or BJKHBEAE_01531

37. fatty-acyl-ACP hydrolase, EC 3.1.2.14
   H2O + Decanoyl-ACP => H+ + ACP + Decanoate  (cytosol)
   Genes: BJKHBEAE_02559

38. fatty-acid--CoA ligase (decanoate), peroxisomal, EC 6.2.1.2, 6.2.1.3
   ATP + CoA + Decanoate => PPi + H+ + AMP + Decanoyl-CoA  (cytosol)
   Genes: BJKHBEAE_00184 or BJKHBEAE_00287 or BJKHBEAE_01531

39. fatty-acyl-ACP hydrolase, EC 3.1.2.14
   H2O + Octanoyl-ACP => H+ + ACP + octanoate  (cytosol)
   Genes: BJKHBEAE_02559

40. octanoyl-CoA ligase, EC 6.2.1.2, 6.2.1.3
   ATP + CoA + octanoate => PPi + H+ + AMP + Octanoyl-CoA  (cytosol)
   Genes: BJKHBEAE_00184 or BJKHBEAE_00287 or BJKHBEAE_01531

41. (3R)-3-Hydroxypalmitoyl-[acyl-carrier-protein] hydro-lyase, EC 4.2.1.59
   HMA <=> H2O + (2E)-Tetradecenoyl-[acp]  (cytosol)
   Genes: BJKHBEAE_00184 or BJKHBEAE_00287 or BJKHBEAE_00449 or BJKHBEAE_00933 or BJKHBEAE_01531 or BJKHBEAE_01671

42. Tetradecanoyl-[acyl-carrier protein]:malonyl-CoA C-acyltransferase(decarboxylating, oxoacyl- and enoyl-reducing), EC 1.3.1.9
   H+ + NADH + (2E)-Tetradecenoyl-[acp] => NAD + Myristoyl-ACP  (cytosol)
   Genes: BJKHBEAE_00184 or BJKHBEAE_00287 or BJKHBEAE_00933 or BJKHBEAE_01531 or BJKHBEAE_02911

43. Tetradecanoyl-[acyl-carrier protein]:malonyl-[acyl-carrier-protein] C-acyltransferase (decarboxylating), EC 2.3.1.179, 2.3.1.41
   H+ + Myristoyl-ACP + Malonyl-acyl-carrierprotein- => CO2 + 3-oxohexadecanoyl-acp + ACP  (cytosol)
   Genes: BJKHBEAE_00184 or BJKHBEAE_00287 or BJKHBEAE_00933 or BJKHBEAE_00981 or BJKHBEAE_01364 or BJKHBEAE_01368 or BJKHBEAE_01531

44. (3R)-3-Hydroxypalmitoyl-[acyl-carrier-protein]:NADP+ oxidoreductase, EC 1.1.1.100
   NADP + R-3-hydroxypalmitoyl-acyl-carrierprotein- <=> H+ + NADPH + 3-oxohexadecanoyl-acp  (cytosol)
   Genes: BJKHBEAE_00184 or BJKHBEAE_00287 or BJKHBEAE_00933 or BJKHBEAE_01366 or BJKHBEAE_01531

45. fatty-acyl-ACP hydrolase, EC 3.1.2.14
   H2O + Myristoyl-ACP => H+ + ACP + Myristic acid  (cytosol)
   Genes: BJKHBEAE_02559

46. acyl-coenzyme A ligase, EC 6.2.1.2, 6.2.1.3
   ATP + CoA + Myristic acid => PPi + H+ + AMP + Myristoyl-CoA  (cytosol)
   Genes: BJKHBEAE_00184 or BJKHBEAE_00287 or BJKHBEAE_01531

47. (3R)-3-Hydroxybutanoyl-[acyl-carrier protein]:NADP+ oxidoreductase, EC 1.1.1.100
   NADP + (R)-3-Hydroxybutanoyl-[acyl-carrier protein] <=> H+ + NADPH + Acetoacetyl-ACP  (cytosol)
   Genes: BJKHBEAE_00184 or BJKHBEAE_00287 or BJKHBEAE_00933 or BJKHBEAE_01366 or BJKHBEAE_01531

48. Acyl-[acyl-carrier-protein]:malonyl-[acyl-carrier-protein] C-acyltransferase (decarboxylating), EC 2.3.1.179, 2.3.1.41
   H+ + Malonyl-acyl-carrierprotein- + Acetyl-ACP => CO2 + Acetoacetyl-ACP + ACP  (cytosol)
   Genes: BJKHBEAE_00184 or BJKHBEAE_00287 or BJKHBEAE_00933 or BJKHBEAE_00981 or BJKHBEAE_01364 or BJKHBEAE_01368 or BJKHBEAE_01531

49. 4-methyl-3-oxo-hexanoyl-ACP:NADP+ oxidoreductase, EC 1.1.1.100
   H+ + NADPH + 4-methyl-3-oxo-hexanoyl-ACP <=> NADP + 4-methyl-3-hydroxy-hexanoyl-ACP  (cytosol)
   Genes: BJKHBEAE_01366

50. 6-methyl-3-oxo-octanoyl-ACP:NADP+ oxidoreductase, EC 1.1.1.100
   H+ + NADPH + 6-methyl-3-oxo-octanoyl-ACP <=> NADP + 6-methyl-3-hydroxy-octanoyl-ACP  (cytosol)
   Genes: BJKHBEAE_01366

51. 8-methyl-3-oxo-decanoyl-ACP:NADP+ oxidoreductase, EC 1.1.1.100
   H+ + NADPH + 8-methyl-3-oxo-decanoyl-ACP <=> NADP + 8-methyl-3-hydroxy-decanoyl-ACP  (cytosol)
   Genes: BJKHBEAE_01366

52. 10-methyl-3-oxo-dodecanoyl-ACP:NADP+ oxidoreductase, EC 1.1.1.100
   H+ + NADPH + 10-methyl-3-oxo-dodecanoyl-ACP <=> NADP + 10-methyl-3-hydroxy-dodecanoyl-ACP  (cytosol)
   Genes: BJKHBEAE_01366

53. 12-methyl-3-oxo-tetra-decanoyl-ACP:NADP+ oxidoreductase, EC 1.1.1.100
   H+ + NADPH + 12-methyl-3-oxo-tetra-decanoyl-ACP <=> NADP + 12-methyl-3-hydroxy-tetra-decanoyl-ACP  (cytosol)
   Genes: BJKHBEAE_01366

54. 14-methyl-3-oxo-hexa-decanoyl-ACP:NADP+ oxidoreductase, EC 1.1.1.100
   H+ + NADPH + 14-methyl-3-oxo-hexa-decanoyl-ACP <=> NADP + 14-methyl-3-hydroxy-hexa-decanoyl-ACP  (cytosol)
   Genes: BJKHBEAE_01366

55. 5-methyl-3-oxo-hexanoyl-ACP:NADP+ oxidoreductase, EC 1.1.1.100
   H+ + NADPH + 5-methyl-3-oxo-hexanoyl-ACP <=> NADP + 5-methyl-3-hydroxy-hexanoyl-ACP  (cytosol)
   Genes: BJKHBEAE_01366

56. 7-methyl-3-oxo-octanoyl-ACP:NADP+ oxidoreductase, EC 1.1.1.100
   H+ + NADPH + 7-methyl-3-oxo-octanoyl-ACP <=> NADP + 7-methyl-3-hydroxy-octanoyl-ACP  (cytosol)
   Genes: BJKHBEAE_01366

57. 9-methyl-3-oxo-decanoyl-ACP:NADP+ oxidoreductase, EC 1.1.1.100
   H+ + NADPH + 9-methyl-3-oxo-decanoyl-ACP <=> NADP + 9-methyl-3-hydroxy-decanoyl-ACP  (cytosol)
   Genes: BJKHBEAE_01366

58. 11-methyl-3-oxo-dodecanoyl-ACP:NADP+ oxidoreductase, EC 1.1.1.100
   H+ + NADPH + 11-methyl-3-oxo-dodecanoyl-ACP <=> NADP + 11-methyl-3-hydroxy-dodecanoyl-ACP  (cytosol)
   Genes: BJKHBEAE_01366

59. 13-methyl-3-oxo-tetra-decanoyl-ACP:NADP+ oxidoreductase, EC 1.1.1.100
   H+ + NADPH + 13-methyl-3-oxo-tetra-decanoyl-ACP <=> NADP + 13-methyl-3-hydroxy-tetra-decanoyl-ACP  (cytosol)
   Genes: BJKHBEAE_01366

60. 15-methyl-3-oxo-hexa-decanoyl-ACP:NADP+ oxidoreductase, EC 1.1.1.100
   H+ + NADPH + 15-methyl-3-oxo-hexa-decanoyl-ACP <=> NADP + 15-methyl-3-hydroxy-hexa-decanoyl-ACP  (cytosol)
   Genes: BJKHBEAE_01366

61. 4-methyl-3-oxo-pentanoyl-ACP:NADP+ oxidoreductase, EC 1.1.1.100
   H+ + NADPH + 4-methyl-3-oxo-pentanoyl-ACP <=> NADP + 4-methyl-3-hydroxy-pentanoyl-ACP  (cytosol)
   Genes: BJKHBEAE_01366

62. 6-methyl-3-oxo-heptanoyl-ACP:NADP+ oxidoreductase, EC 1.1.1.100
   H+ + NADPH + 6-methyl-3-oxo-heptanoyl-ACP <=> NADP + 6-methyl-3-hydroxy-heptanoyl-ACP  (cytosol)
   Genes: BJKHBEAE_01366

63. 8-methyl-3-oxo-nonanoyl-ACP:NADP+ oxidoreductase, EC 1.1.1.100
   H+ + NADPH + 8-methyl-3-oxo-nonanoyl-ACP <=> NADP + 8-methyl-3-hydroxy-nonanoyl-ACP  (cytosol)
   Genes: BJKHBEAE_01366

64. 10-methyl-3-oxo-undecanoyl-ACP:NADP+ oxidoreductase, EC 1.1.1.100
   H+ + NADPH + 10-methyl-3-oxo-undecanoyl-ACP <=> NADP + 10-methyl-3-hydroxy-undecanoyl-ACP  (cytosol)
   Genes: BJKHBEAE_01366

65. 12-methyl-3-oxo-tridecanoyl-ACP:NADP+ oxidoreductase, EC 1.1.1.100
   H+ + NADPH + 12-methyl-3-oxo-tridecanoyl-ACP <=> NADP + 12-methyl-3-hydroxy-tridecanoyl-ACP  (cytosol)
   Genes: BJKHBEAE_01366

66. 14-methyl-3-oxo-pentadecanoyl-ACP:NADP+ oxidoreductase, EC 1.1.1.100
   H+ + NADPH + 14-methyl-3-oxo-pentadecanoyl-ACP <=> NADP + 14-methyl-3-hydroxy-pentadecanoyl-ACP  (cytosol)
   Genes: BJKHBEAE_01366

67. 3-Hydroxyoctodecanoyl-ACP:NADP+ oxidoreductase, EC 1.1.1.100
   H+ + NADPH + 3-Oxooctodecanoyl-ACP <=> NADP + 3-Hydroxyoctodecanoyl-ACP  (cytosol)
   Genes: BJKHBEAE_01366

68. acyl-[acyl-carrier-protein]:NAD+ oxidoreductase, EC 1.3.1.9
   H+ + NADH + trans-2,3-Dehydroacyl-[acyl-carrier protein] => NAD + Acyl-[acyl-carrier protein]  (cytosol)
   Genes: BJKHBEAE_02911

69. (3R)-3-Hydroxypalmitoyl-[acyl-carrier protein] hydro-lyase, EC 4.2.1.59
   R-3-hydroxypalmitoyl-acyl-carrierprotein- <=> H2O + 2-Hexadecenoyl-[acyl-carrier protein]  (cytosol)
   Genes: BJKHBEAE_00449 or BJKHBEAE_01671

70. rxn07579, EC 1.3.1.9
   H+ + NADH + (2E)-Octadecenoyl-[acp] => NAD + Stearoyl-[acyl-carrier protein]  (cytosol)
   Genes: BJKHBEAE_02911

71. 3-oxoacyl-[acyl-carrier-protein] synthase (n-C12:1), EC 2.3.1.179, 2.3.1.41
   H+ + Malonyl-acyl-carrierprotein- + cis-dec-3-enoyl-[acyl-carrier protein] => CO2 + ACP + 3-oxo-cis-dodec-5-enoyl-[acyl-carrier protein]  (cytosol)
   Genes: BJKHBEAE_00981 or BJKHBEAE_01368

72. 3-oxoacyl-[acyl-carrier-protein] reductase (n-C12:1), EC 1.1.1.100
   H+ + NADPH + 3-oxo-cis-dodec-5-enoyl-[acyl-carrier protein] <=> NADP + (R)-3-hydroxy-cis-dodec-5-enoyl-[acyl-carrier protein]  (cytosol)
   Genes: BJKHBEAE_01366

73. 3-hydroxyacyl-[acyl-carrier-protein] dehydratase (n-C12:1), EC 4.2.1.59
   (R)-3-hydroxy-cis-dodec-5-enoyl-[acyl-carrier protein] => H2O + trans-3-cis-5-dodecenoyl-[acyl-carrier protein]  (cytosol)
   Genes: BJKHBEAE_00449 or BJKHBEAE_01671

74. enoyl-[acyl-carrier-protein] reductase (NADH) (n-C12:1), EC 1.3.1.9
   H+ + NADH + trans-3-cis-5-dodecenoyl-[acyl-carrier protein] <=> NAD + cis-dodec-5-enoyl-[acyl-carrier protein]  (cytosol)
   Genes: BJKHBEAE_02911

75. 3-oxoacyl-[acyl-carrier-protein] synthase (n-C14:1), EC 2.3.1.179, 2.3.1.41
   H+ + Malonyl-acyl-carrierprotein- + cis-dodec-5-enoyl-[acyl-carrier protein] => CO2 + ACP + 3-oxo-cis-myristol-7-eoyl-[acyl-carrier protein]  (cytosol)
   Genes: BJKHBEAE_00981 or BJKHBEAE_01368

76. 3-oxoacyl-[acyl-carrier-protein] reductase (n-C14:1), EC 1.1.1.100
   H+ + NADPH + 3-oxo-cis-myristol-7-eoyl-[acyl-carrier protein] <=> NADP + (R)-3-hydroxy-cis-myristol-7-eoyl-[acyl-carrier protein]  (cytosol)
   Genes: BJKHBEAE_01366

77. 3-hydroxyacyl-[acyl-carrier-protein] dehydratase (n-C14:1), EC 4.2.1.59
   (R)-3-hydroxy-cis-myristol-7-eoyl-[acyl-carrier protein] => H2O + trans-3-cis-7-myristoleoyl-[acyl-carrier protein]  (cytosol)
   Genes: BJKHBEAE_00449 or BJKHBEAE_01671

78. enoyl-[acyl-carrier-protein] reductase (NADH) (n-C14:1), EC 1.3.1.9
   H+ + NADH + trans-3-cis-7-myristoleoyl-[acyl-carrier protein] <=> NAD + Tetradecenoyl-ACP  (cytosol)
   Genes: BJKHBEAE_02911

79. 3-oxoacyl-[acyl-carrier-protein] synthase (n-C16:1), EC 2.3.1.179, 2.3.1.41
   H+ + Malonyl-acyl-carrierprotein- + Tetradecenoyl-ACP => CO2 + ACP + 3-oxo-cis-palm-9-eoyl-[acyl-carrier protein]  (cytosol)
   Genes: BJKHBEAE_00981 or BJKHBEAE_01368

80. 3-oxoacyl-[acyl-carrier-protein] reductase (n-C16:1), EC 1.1.1.100
   H+ + NADPH + 3-oxo-cis-palm-9-eoyl-[acyl-carrier protein] <=> NADP + (R)-3-hydroxy-cis-palm-9-eoyl-[acyl-carrier protein]  (cytosol)
   Genes: BJKHBEAE_01366

81. 3-hydroxyacyl-[acyl-carrier-protein] dehydratase (n-C16:1), EC 4.2.1.59
   (R)-3-hydroxy-cis-palm-9-eoyl-[acyl-carrier protein] => H2O + trans-3-cis-9-palmitoleoyl-[acyl-carrier protein]  (cytosol)
   Genes: BJKHBEAE_00449 or BJKHBEAE_01671

82. enoyl-[acyl-carrier-protein] reductase (NADH) (n-C16:1), EC 1.3.1.9
   H+ + NADH + trans-3-cis-9-palmitoleoyl-[acyl-carrier protein] <=> NAD + Hexadecenoyl-ACP  (cytosol)
   Genes: BJKHBEAE_02911

83. 3-oxoacyl-[acyl-carrier-protein] synthase (n-C18:1), EC 2.3.1.179, 2.3.1.41
   H+ + Malonyl-acyl-carrierprotein- + Hexadecenoyl-ACP => CO2 + ACP + 3-oxo-cis-vacc-11-enoyl-[acyl-carrier protein]  (cytosol)
   Genes: BJKHBEAE_00981 or BJKHBEAE_01368

84. 3-oxoacyl-[acyl-carrier-protein] reductase (n-C18:1), EC 1.1.1.100
   H+ + NADPH + 3-oxo-cis-vacc-11-enoyl-[acyl-carrier protein] <=> NADP + (R)-3-hydroxy-cis-vacc-11-enoyl-[acyl-carrier protein]  (cytosol)
   Genes: BJKHBEAE_01366

85. 3-hydroxyacyl-[acyl-carrier-protein] dehydratase (n-C18:1), EC 4.2.1.59
   (R)-3-hydroxy-cis-vacc-11-enoyl-[acyl-carrier protein] => H2O + trans-3-cis-11-vacceoyl-[acyl-carrier protein]  (cytosol)
   Genes: BJKHBEAE_00449 or BJKHBEAE_01671

86. enoyl-[acyl-carrier-protein] reductase (NADH) (n-C18:1), EC 1.3.1.9
   H+ + NADH + trans-3-cis-11-vacceoyl-[acyl-carrier protein] <=> NAD + Octadecenoyl-ACP  (cytosol)
   Genes: BJKHBEAE_02911

87. fatty-acid-CoA ligase (decanoate transport via vectoral Co-A coupling), EC 6.2.1.2, 6.2.1.3
   ATP [cytosol] + CoA [cytosol] + H+ [extracellular space] + Decanoate [extracellular space] => PPi [cytosol] + 2 H+ [cytosol] + AMP [cytosol] + Decanoyl-CoA [cytosol]
   Genes: BJKHBEAE_00184 or BJKHBEAE_00287 or BJKHBEAE_01531

88. fatty-acid-CoA ligase (dodecanoate transport via vectoral Co-A coupling), EC 6.2.1.2, 6.2.1.3
   ATP [cytosol] + CoA [cytosol] + H+ [extracellular space] + ddca [extracellular space] => PPi [cytosol] + 2 H+ [cytosol] + AMP [cytosol] + Lauroyl-CoA [cytosol]
   Genes: BJKHBEAE_00184 or BJKHBEAE_00287 or BJKHBEAE_01531

89. fatty-acid-CoA ligase (tetradecanoate transport via vectoral Co-A coupling), EC 6.2.1.2, 6.2.1.3
   ATP [cytosol] + CoA [cytosol] + H+ [extracellular space] + Myristic acid [extracellular space] => PPi [cytosol] + 2 H+ [cytosol] + AMP [cytosol] + Myristoyl-CoA [cytosol]
   Genes: BJKHBEAE_00184 or BJKHBEAE_00287 or BJKHBEAE_01531

90. fatty-acid-CoA ligase (tetradecenoate transport via vectoral Co-A coupling), EC 6.2.1.2, 6.2.1.3
   ATP [cytosol] + CoA [cytosol] + H+ [extracellular space] + tetradecenoate [extracellular space] => PPi [cytosol] + H+ [cytosol] + AMP [cytosol] + Tetradecenoyl-CoA [cytosol]
   Genes: BJKHBEAE_00184 or BJKHBEAE_00287 or BJKHBEAE_01531

91. fatty-acid-CoA ligase (hexadecanoate transport via vectoral Co-A coupling), EC 6.2.1.2, 6.2.1.3
   ATP [cytosol] + CoA [cytosol] + H+ [extracellular space] + Palmitate [extracellular space] => PPi [cytosol] + 2 H+ [cytosol] + AMP [cytosol] + Palmitoyl-CoA [cytosol]
   Genes: BJKHBEAE_00184 or BJKHBEAE_00287 or BJKHBEAE_01531

92. fatty-acid-CoA ligase (hexadecenoate transport via vectoral Co-A coupling), EC 6.2.1.2, 6.2.1.3
   ATP [cytosol] + CoA [cytosol] + H+ [extracellular space] + hexadecenoate [extracellular space] => PPi [cytosol] + H+ [cytosol] + AMP [cytosol] + Hexadecenoyl-CoA [cytosol]
   Genes: BJKHBEAE_00184 or BJKHBEAE_00287 or BJKHBEAE_01531

93. fatty-acid-CoA ligase (octadecanoate transport via vectoral Co-A coupling), EC 6.2.1.2, 6.2.1.3
   ATP [cytosol] + CoA [cytosol] + H+ [extracellular space] + ocdca [extracellular space] => PPi [cytosol] + 2 H+ [cytosol] + AMP [cytosol] + strcoa [cytosol]
   Genes: BJKHBEAE_00184 or BJKHBEAE_00287 or BJKHBEAE_01531

94. fatty-acid-CoA ligase (octadecenoate transport via vectoral Co-A coupling), EC 6.2.1.2, 6.2.1.3
   ATP [cytosol] + CoA [cytosol] + H+ [extracellular space] + octadecenoate [extracellular space] => PPi [cytosol] + H+ [cytosol] + AMP [cytosol] + Octadecenoyl-CoA [cytosol]
   Genes: BJKHBEAE_00184 or BJKHBEAE_00287 or BJKHBEAE_01531

95. fatty-acid-CoA ligase (hexanoate transport via vectoral Co-A coupling), EC 6.2.1.2, 6.2.1.3
   ATP [cytosol] + CoA [cytosol] + H+ [extracellular space] + Hexanoate [extracellular space] => PPi [cytosol] + 2 H+ [cytosol] + AMP [cytosol] + Hexanoyl-CoA [cytosol]
   Genes: BJKHBEAE_00184 or BJKHBEAE_00287 or BJKHBEAE_01531

96. fatty-acid-CoA ligase (octanoate transport via vectoral Co-A coupling), EC 6.2.1.2, 6.2.1.3
   ATP [cytosol] + CoA [cytosol] + H+ [extracellular space] + octanoate [extracellular space] => PPi [cytosol] + 2 H+ [cytosol] + AMP [cytosol] + Octanoyl-CoA [cytosol]
   Genes: BJKHBEAE_00184 or BJKHBEAE_00287 or BJKHBEAE_01531

97. fatty-acid--CoA ligase (octadecynoate), EC 6.2.1.2, 6.2.1.3
   ATP + CoA + octadecynoate => PPi + AMP + Octadecynoyl-CoA  (cytosol)
   Genes: BJKHBEAE_00184 or BJKHBEAE_00287 or BJKHBEAE_01531

98. fatty-acyl-ACP hydrolase, EC 3.1.2.14
   H2O + Octadecanoyl-ACP => H+ + ACP + ocdca  (cytosol)
   Genes: BJKHBEAE_02559

99. acyl-coenzyme A ligase, EC 6.2.1.2, 6.2.1.3
   ATP + CoA + ocdca => PPi + H+ + AMP + strcoa  (cytosol)
   Genes: BJKHBEAE_00184 or BJKHBEAE_00287 or BJKHBEAE_01531

100. fatty-acid--CoA ligase (Iso-C16:1), EC 6.2.1.2, 6.2.1.3
   ATP + CoA + Fatty acid (Iso-C16:1) <=> PPi + H+ + AMP + Iso-C16:1 CoA  (cytosol)
   Genes: BJKHBEAE_00184 or BJKHBEAE_00287 or BJKHBEAE_01531

101. fatty-acid--CoA ligase (anteiso-C17:1), EC 6.2.1.2, 6.2.1.3
   ATP + CoA + Fatty acid (Anteiso-C17:1) <=> PPi + H+ + AMP + Anteiso-C17:1 CoA  (cytosol)
   Genes: BJKHBEAE_00184 or BJKHBEAE_00287 or BJKHBEAE_01531

102. fatty-acid--CoA ligase (Iso-C17:1), EC 6.2.1.2, 6.2.1.3
   ATP + CoA + Fatty acid (Iso-C17:1) <=> PPi + H+ + AMP + Iso-C17:1 CoA  (cytosol)
   Genes: BJKHBEAE_00184 or BJKHBEAE_00287 or BJKHBEAE_01531

103. fatty-acid--CoA ligase (Iso-C14:0), EC 6.2.1.2, 6.2.1.3
   ATP + CoA + fa1 => PPi + AMP + Iso-C14:0 CoA  (cytosol)
   Genes: BJKHBEAE_00184 or BJKHBEAE_00287 or BJKHBEAE_01531

104. fatty-acid--CoA ligase (anteiso-C15:0), EC 6.2.1.2, 6.2.1.3
   ATP + CoA + fa4 => PPi + AMP + Anteiso-C15:0 CoA  (cytosol)
   Genes: BJKHBEAE_00184 or BJKHBEAE_00287 or BJKHBEAE_01531

105. fatty-acid--CoA ligase (Iso-C15:0), EC 6.2.1.2, 6.2.1.3
   ATP + CoA + fa3 => PPi + AMP + Iso-C15:0 CoA  (cytosol)
   Genes: BJKHBEAE_00184 or BJKHBEAE_00287 or BJKHBEAE_01531

106. fatty-acid--CoA ligase (Iso-C16:0), EC 6.2.1.2, 6.2.1.3
   ATP + CoA + fa6 => PPi + AMP + Iso-C16:0 CoA  (cytosol)
   Genes: BJKHBEAE_00184 or BJKHBEAE_00287 or BJKHBEAE_01531

107. fatty-acid--CoA ligase (Iso-C17:0), EC 6.2.1.2, 6.2.1.3
   ATP + CoA + fa11 => PPi + AMP + Iso-C17:0 CoA  (cytosol)
   Genes: BJKHBEAE_00184 or BJKHBEAE_00287 or BJKHBEAE_01531

108. acyl coa transferase (c18:1(c9)), EC 6.2.1.2, 6.2.1.3
   ATP + CoA + Oleate => PPi + H+ + AMP + cis-octadec-9-enoyl-coa  (cytosol)
   Genes: BJKHBEAE_00184 or BJKHBEAE_00287 or BJKHBEAE_01531

109. b-ketoacyl synthetase (Iso-C14:0), EC 2.3.1.179, 2.3.1.41
   12 H+ + 8 NADPH + 4 Malonyl-acyl-carrierprotein- + Iso-C6:0 ACP => 4 H2O + 4 CO2 + 8 NADP + 4 ACP + Iso-C14:0 ACP  (cytosol)
   Genes: BJKHBEAE_00981 or BJKHBEAE_01368

110. b-ketoacyl synthetase (Iso-C15:0), EC 2.3.1.179, 2.3.1.41
   12 H+ + 8 NADPH + 4 Malonyl-acyl-carrierprotein- + Iso-C7:0 ACP => 4 H2O + 4 CO2 + 8 NADP + 4 ACP + iso-C15:0 ACP  (cytosol)
   Genes: BJKHBEAE_00981 or BJKHBEAE_01368

111. b-ketoacyl synthetase (C15:0), EC 2.3.1.179, 2.3.1.41
   15 H+ + 10 NADPH + 5 Malonyl-acyl-carrierprotein- + Fatty Acid (n-C5:0 ACP) => 5 H2O + 5 CO2 + 10 NADP + 5 ACP + pentadecanoyl-ACP (n-C15:0ACP)  (cytosol)
   Genes: BJKHBEAE_00981 or BJKHBEAE_01368

112. b-ketoacyl synthetase (Iso-C16:0), EC 2.3.1.179, 2.3.1.41
   15 H+ + 10 NADPH + 5 Malonyl-acyl-carrierprotein- + Iso-C6:0 ACP => 5 H2O + 5 CO2 + 10 NADP + 5 ACP + Iso-C16:0 ACP  (cytosol)
   Genes: BJKHBEAE_00981 or BJKHBEAE_01368

113. b-ketoacyl synthetase (C17:0), EC 2.3.1.179, 2.3.1.41
   18 H+ + 12 NADPH + 6 Malonyl-acyl-carrierprotein- + Fatty Acid (n-C5:0 ACP) => 6 H2O + 6 CO2 + 12 NADP + 6 ACP + heptadecanoyl-ACP (n-C17:0ACP)  (cytosol)
   Genes: BJKHBEAE_00981 or BJKHBEAE_01368

Subsystem: palmitate biosynthesis II (type II fatty acid synthase)